Glutamate metabolism in Staphylococcus aureus M0455
Subsystem of AGORA2 Staphylococcus aureus M0455, a genome-scale metabolic model of Staphylococcus aureus M0455, version 2.01. It holds 7 reactions and 8 genes.

1. 1-pyrroline-5-carboxylate dehydrogenase, EC 1.5.1.12
   1-Pyrroline-5-carboxylate + 2 H2O + NAD+ => L-glutamate + H+ + NADH  (cytosol)
   Genes: B964_RS13725

2. Glutamine Synthetase, EC 6.3.1.2
   ATP + L-glutamate + Ammonium => ADP + L-glutamine + H+ + phosphate  (cytosol)
   Genes: 1224931.3.798_18.peg

3. L-Glutamate:NADP+ oxidoreductase (transaminating), EC 1.4.1.13
   2 L-glutamate + NADP+ <=> 2-Oxoglutarate + L-glutamine + H+ + NADPH  (cytosol)
   Genes: B964_RS16410 and B964_RS16405

4. D-alanine transaminase, EC 2.6.1.21
   2-Oxoglutarate + D-alanine <=> D-Glutamate + Pyruvate  (cytosol)
   Genes: B964_RS10040

5. glutamate racemase, EC 5.1.1.3
   D-Glutamate <=> L-glutamate  (cytosol)
   Genes: 1224931.3.634.peg

6. glutamate synthase (NADH2), EC 1.4.1.13
   2-Oxoglutarate + L-glutamine + H+ + NADH => 2 L-glutamate + NAD+  (cytosol)
   Genes: 1224931.3.2490_1.peg or 1224931.3.2491_2.peg

7. 1-pyrroline-5-carboxylate dehydrogenase, EC 1.5.1.12
   L-Glutamate 5-semialdehyde + H2O + NAD+ => L-glutamate + 2 H+ + NADH  (cytosol)
   Genes: B964_RS13725